tetrapyrrole biosynthesis I (from glutamate) in Gemmata massiliana
Subsystem of Gemmata_massiliana (AuReMe/HoloInteract), a genome-scale metabolic model of Gemmata massiliana. It holds 4 reactions and 4 genes.

reaction | equation | compartment | EC | gene rule | PMID
GLUTRNAREDUCT-RXN: glutamyl-tRNA reductase | an L-glutamyl-[tRNAGlu] + NADPH + H+ => (S)-4-amino-5-oxopentanoate + NADP+ + a tRNAglu | cytosol | - | SOIL9_RS31105 | -
GSAAMINOTRANS-RXN: glutamate-1-semialdehyde 2,1-aminomutase | (S)-4-amino-5-oxopentanoate => 5-aminolevulinate | cytosol | - | SOIL9_RS26115 | -
PORPHOBILSYNTH-RXN: porphobilinogen synthase | 2 5-aminolevulinate => H+ + 2 H2O + porphobilinogen | cytosol | - | SOIL9_RS28730 | -
OHMETHYLBILANESYN-RXN: hydroxymethylbilane synthase | 4 porphobilinogen + H2O => preuroporphyrinogen + 4 ammonium | cytosol | - | SOIL9_RS26625 | -

Genes: SOIL9_RS31105, SOIL9_RS26115, SOIL9_RS26625, SOIL9_RS28730